Starch and sucrose metabolism in Streptococcus pneumoniae Hungary19A 6
Subsystem of AGORA2 Streptococcus pneumoniae Hungary19A 6, a genome-scale metabolic model of Streptococcus pneumoniae Hungary19A 6, version 2.01. It holds 20 reactions and 8 genes.

- Maltose + maltotriose → D-glucose + Maltotetraose in the cytosol. Amylomaltase (maltotriose) (EC 2.4.1.25), encoded by SPH_RS11250. MetaNetX MNXR94163.
- H2O + alpha-Methyl-D-glucoside ⇌ D-glucose + methanol in the cytosol. beta-glucosidase (methyl-alpha-D-glucoside) (EC 3.2.1.21), encoded by SPH_RS01855 or SPH_RS10660. MetaNetX MNXR94312.
- H2O + beta-Methylglucoside ⇌ D-glucose + methanol in the cytosol. beta-glucosidase (EC 3.2.1.21), encoded by SPH_RS10660 or SPH_RS01855. MetaNetX MNXR94313.
- Maltose + Maltotetraose → D-glucose + maltopentaose in the cytosol. Amylomaltase (maltotetraose) (EC 2.4.1.25), encoded by SPH_RS11250. MetaNetX MNXR94164.
- Maltose + maltopentaose → D-glucose + Maltohexaose in the cytosol. Amylomaltase (maltopentaose) (EC 2.4.1.25), encoded by SPH_RS11250. MetaNetX MNXR94165.
- Maltose + Maltohexaose → D-glucose + maltoheptaose in the cytosol. Amylomaltase (maltohexaose) (EC 2.4.1.25), encoded by SPH_RS11250. MetaNetX MNXR94166.
- maltoheptaose + phosphate ⇌ D-Glucose 1-phosphate + Maltohexaose in the cytosol. Maltodextrin phosphorylase (maltoheptaose) (EC 2.4.1.1), encoded by SPH_RS11245. MetaNetX MNXR39736.
- maltopentaose + phosphate ⇌ D-Glucose 1-phosphate + Maltotetraose in the cytosol. Maltodextrin phosphorylase (maltopentaose) (EC 2.4.1.1), encoded by SPH_RS11245. MetaNetX MNXR83380.
- Maltohexaose + phosphate ⇌ D-Glucose 1-phosphate + maltopentaose in the cytosol. Maltodextrin phosphorylase (maltohexaose) (EC 2.4.1.1), encoded by SPH_RS11245. MetaNetX MNXR39735.
- glycogen, structure 2 (glycogenin-1,6-{7[1,4-Glc], 4[1,4-Glc]}) + 8 H2O → 8 D-glucose + glycogen, structure 4 (glycogenin-1,6-{2[1,4-Glc], [1,4-Glc]}) in the extracellular space. Alpha-Amylase, Extracellular (Glygn2 -> Glygn4), no gene assigned. MetaNetX MNXR95833.
- glycogen, structure 4 (glycogenin-1,6-{2[1,4-Glc], [1,4-Glc]}) + H2O → D-glucose + glycogen, structure 5 (glycogenin-2[1,4-Glc]) in the extracellular space. Oligo-1, 6-Glucosidase (Glygn4 -> Glygn5), Extracellular, no gene assigned. MetaNetX MNXR102083.
- glycogen, structure 5 (glycogenin-2[1,4-Glc]) + H2O → Tyr-194 of apo-glycogenin protein (primer for glycogen synthesis) + Maltose in the extracellular space. Glucoamylase, Extracellular (Glygn5 -> Malt), no gene assigned. MetaNetX MNXR100033.
- cellobiose + H2O → 2 D-glucose in the cytosol. 1,4-beta-D-Glucan glucohydrolase (EC 3.2.1.21), encoded by SPH_RS01855 or SPH_RS10660. MetaNetX MNXR6106.
- H2O + Sucrose 6-phosphate → D-Fructose + D-Glucose 6-phosphate in the cytosol. beta-fructofuranosidase (EC 3.2.1.26), no gene assigned. MetaNetX MNXR82862.
- ADP alpha-D-glucoside(2-) → ADP + Glycogen + H+ in the cytosol. glycogen synthase (ADPGlc) (EC 2.4.1.21), encoded by SPH_RS05900. MetaNetX MNXR80378.
- Glycogen + phosphate → D-Glucose 1-phosphate in the cytosol. glycogen phosphorylase, encoded by SPH_RS11245. MetaNetX MNXR93939.
- H2O + Maltose → 2 D-glucose in the cytosol. Alpha-Glucosidase (EC 3.2.1.20), encoded by SPH_RS02055. KEGG R00028; MetaNetX MNXR101350.
- H2O + Maltose 6-phosphate → D-Glucose 6-phosphate + D-glucose in the cytosol. maltose-6-phosphate hydrolase (EC 3.2.1.122), no gene assigned. MetaNetX MNXR93691.
- Acetyl-CoA + Maltose ⇌ Acetyl-maltose + CoA in the cytosol. maltose O-acetyltransferase (EC 2.3.1.79), encoded by SPH_RS09180. MetaNetX MNXR3392.
- H2O + alpha,alpha-Trehalose 6-phosphate → D-Glucose 6-phosphate + D-glucose in the cytosol. trehalose-6-phosphate hydrolase (EC 3.2.1.93), encoded by SPH_RS09765. MetaNetX MNXR93690.

Genes: SPH_RS11250, SPH_RS01855, SPH_RS10660, SPH_RS11245, SPH_RS05900, SPH_RS02055, SPH_RS09180, SPH_RS09765